Cardiolipin Biosynthesis CL(18:1(9Z)/20:3(11Z,14Z,17Z)/14:0/18:4(6Z,9Z,12Z,15Z)) (SMP0215345)

Organism: Homo sapiens
Category: Metabolite Pathway / Metabolic

Description
Cardiolipin (CL) is an important component of the inner mitochondrial membrane where it constitutes about 20% of the total lipid composition. It is essential for the optimal function of numerous enzymes that are involved in mitochondrial energy metabolism (Wikipedia). Cardiolipin biosynthesis occurs mainly in the mitochondria, but there also exists an alternative synthesis route for CDP-diacylglycerol that takes place in the endoplasmic reticulum. This second route may supplement this pathway. All membrane-localized enzymes are coloured dark green in the image. First, dihydroxyacetone phosphate (or glycerone phosphate) from glycolysis is used by the cytosolic enzyme glycerol-3-phosphate dehydrogenase [NAD(+)] to synthesize sn-glycerol 3-phosphate. Second, the mitochondrial outer membrane enzyme glycerol-3-phosphate acyltransferase esterifies an acyl-group to the sn-1 position of sn-glycerol 3-phosphate to form 1-acyl-sn-glycerol 3-phosphate (lysophosphatidic acid or LPA). Third, the enzyme 1-acyl-sn-glycerol-3-phosphate acyltransferase converts LPA into phosphatidic acid (PA or 1,2-diacyl-sn-glycerol 3-phosphate) by esterifying an acyl-group to the sn-2 position of the glycerol backbone. PA is then transferred to the inner mitochondrial membrane to continue cardiolipin synthesis. Fourth, magnesium-dependent phosphatidate cytidylyltransferase catalyzes the conversion of PA into CDP-diacylglycerol. Fifth, CDP-diacylglycerol--glycerol-3-phosphate 3-phosphatidyltransferase synthesizes phosphatidylglycerophosphate (PGP). Sixth, phosphatidylglycerophosphatase and protein-tyrosine phosphatase dephosphorylates PGP to form phosphatidylglycerol (PG). Last, cardiolipin synthase catalyzes the synthesis of cardiolipin by transferring a phosphatidyl group from a second CDP-diacylglycerol to PG. It requires a divalent metal cation cofactor.

Proteins
Glycerol-3-phosphate dehydrogenase [NAD(+)], cytoplasmic (GPD1, P21695); 1-Acyl-sn-glycerol-3-phosphate acyltransferase epsilon (AGPAT5, Q9NUQ2); Phosphatidate cytidylyltransferase 2 (CDS2, O95674); CDP-diacylglycerol--glycerol-3-phosphate 3-phosphatidyltransferase, mitochondrial (PGS1, Q32NB8); Phosphatidylglycerophosphatase and protein-tyrosine phosphatase 1 (PTPMT1, Q8WUK0); Cardiolipin synthase (CRLS1, Q9UJA2); Glycerol-3-phosphate acyltransferase

Genes in the diagram
GPAM

Metabolites
Coenzyme A; Cytidine monophosphate; Cytidine triphosphate; Dihydroxyacetone phosphate; Eicosatrienoyl-CoA; Glycerol 3-phosphate; Hydrogen Ion; LysoPA(18:1(9Z)/0:0); NAD; NADH; Oleoyl-CoA; PG(16:0/16:0); Phosphate; Pyrophosphate; Water

Reactions among these elements
1. Dihydroxyacetone phosphate + NADH => Glycerol 3-phosphate + NAD; catalyst: Glycerol-3-phosphate dehydrogenase [NAD(+)], cytoplasmic (GPD1)
2. Oleoyl-CoA + Glycerol 3-phosphate => Coenzyme A + LysoPA(18:1(9Z)/0:0); catalyst: Glycerol-3-phosphate acyltransferase (GPAM), glycerol-3-phosphate acyltransferase

References
PMID 16678169, PMID 21173190, PMID 22409430, PMID 18238778, PMID 16460752, PMID 24549054, PMID 7772607, PMID 14702039, PMID 17974005